One subsystem of SRR9205747.asm1 (Gibbons-Lab/2021_microbiome_course_data), a genome-scale metabolic model of an organism or community that the file does not name: 5 reactions and 4 genes.
The model file names no subsystems; reactions are grouped by the subsystem or pathway that their identifiers have in BiGG, VMH, KEGG or MetaCyc, so a group may be only a fragment of its pathway.

reaction | equation | compartment | EC | gene rule | PMID
Acetyl-CoA synthase (propionate) | ATP + CoA + Propionate (n-C3:0) -> AMP + Propanoyl-CoA + Diphosphate | cytosol | 6.2.1.17 | k141_62_275 | -
PACPT_1 | CoA + Propionyladenylate <-> AMP + Propanoyl-CoA | cytosol | - | k141_62_275 | -
Propionyl-CoA carboxylase | ATP + Bicarbonate + Propanoyl-CoA -> ADP + H+ + (S)-Methylmalonyl-CoA + Phosphate | cytosol | 6.4.1.3 | k141_101_6 or k141_52_105 or k141_93_42 | -
APAT_1 | ATP + Propionate (n-C3:0) <-> Propionyladenylate + Diphosphate | cytosol | - | k141_62_275 | -
(S)-Methylmalonate semialdehyde:NAD+ oxidoreductase (CoA-propanoylating) | CoA + (S)-Methylmalonate semialdehyde + NAD+ -> CO2 + NADH + Propanoyl-CoA | cytosol | 1.2.1.27 | - | -

Genes: k141_62_275, k141_101_6, k141_52_105, k141_93_42

Subsystem: Propanoate metabolism